C_difficile_630 (cumbof/muODE): pyruvate fermentation to (R)-acetoin II
Organism: an organism or community that the file does not name
7 reactions and 3 genes.

reaction | equation | compartment | EC | gene rule | PMID
pyruvate:pyruvate acetaldehydetransferase (decarboxylating) | H+ + 2 Pyruvate => CO2 + ALCTT | cytosol | 2.2.1.6 | NC_009089_1_1613 | -
2-Acetolactate pyruvate-lyase (carboxylating) | ALCTT + TPP <=> Pyruvate + 2-Hydroxyethyl-ThPP | cytosol | 2.2.1.6 | NC_009089_1_1613 | -
pyruvate:thiamin diphosphate acetaldehydetransferase (decarboxylating) | H+ + Pyruvate + TPP => CO2 + 2-Hydroxyethyl-ThPP | cytosol | 2.2.1.6 | NC_009089_1_1613 and NC_009089_1_39 and NC_009089_1_40 | -
(S)-2-Aceto-2-hydroxybutanoate pyruvate-lyase (carboxylating) | 2-Hydroxyethyl-ThPP + 2-Oxobutyrate <=> TPP + 2-Aceto-2-hydroxybutanoate | cytosol | 2.2.1.6 | NC_009089_1_1613 | -
(S)-2-Acetolactate pyruvate-lyase (carboxylating) | TPP + (2S)-2-hydroxy-2-methyl-3-oxobutanoate <=> Pyruvate + 2-Hydroxyethyl-ThPP | cytosol | 2.2.1.6 | NC_009089_1_1613 | -
pyruvate:2-oxobutanoate acetaldehydetransferase (decarboxylating) | H+ + Pyruvate + 2-Oxobutyrate => CO2 + 2-Aceto-2-hydroxybutanoate | cytosol | 2.2.1.6 | NC_009089_1_1613 | -
pyruvate:pyruvate acetaldehydetransferase (decarboxylating) | H+ + 2 Pyruvate => CO2 + (2S)-2-hydroxy-2-methyl-3-oxobutanoate | cytosol | 2.2.1.6 | NC_009089_1_1613 | -

Genes: NC_009089_1_1613, NC_009089_1_39, NC_009089_1_40